One subsystem of AGORA2 Bacillus amyloliquefaciens LL3, a genome-scale metabolic model of Bacillus amyloliquefaciens LL3, version 2.01: 5 reactions and 7 genes.

reaction | equation | compartment | EC | gene rule | PMID
8-amino-7-oxononanoate synthase | L-alanine + H+ + Pimeloyl-CoA <-> 8-Amino-7-oxononanoate + CO2 + CoA | cytosol | 2.3.1.47 | LL3_RS09540 | -
adenosylmethionine-8-amino-7-oxononanoate transaminase | 8-Amino-7-oxononanoate + S-Adenosyl-L-methionine <-> S-Adenosyl-4-methylthio-2-oxobutanoate + 7,8-Diaminononanoate | cytosol | 2.6.1.62 | LL3_RS09545 | -
dethiobiotin synthase | ATP + CO2 + 7,8-Diaminononanoate -> ADP + Dethiobiotin + 3 H+ + phosphate | cytosol | 6.3.3.3 | LL3_RS09535 | -
Biotin synthase | S-Adenosyl-L-methionine + Dethiobiotin + Sulfur -> Biotin + 5-Deoxyadenosine + H+ + L-methionine | cytosol | 2.8.1.6 | LL3_RS09530 | -
biotin-carboxyl-carrier-protein:carbon-dioxide ligase (ADP-forming) | Holocarboxylase (biotin covalent bound to Lys residue of apoC) + ATP + Bicarbonate -> ADP + Carboxybiotin-carboxyl-carrier protein + H+ + phosphate | cytosol | - | LL3_RS11580 and LL3_RS12530 and LL3_RS12525 and unknown gene | -

Genes: LL3_RS09545, LL3_RS09540, LL3_RS11580, LL3_RS12530, LL3_RS12525, LL3_RS09530, LL3_RS09535

Subsystem: Biotin metabolism